Transport, extracellular in Mus musculus (part 13 of 39)
Subsystem of Post-synaptic neuron GSMM (SchroederLabWSU/ecMMU1868-TPS), a genome-scale metabolic model of Mus musculus. It holds 6163 reactions and 291 genes.

1665. Transport of Phosphoenolpyruvate (reversible)
   Bicarbonate [cytoplasm] + Phosphoenolpyruvate [extracellular] => Bicarbonate [extracellular] + Phosphoenolpyruvate [cytoplasm]

1666. Isocholic acid transport via bicarbonate countertransport (reversible)
   Bicarbonate [extracellular] + Isochenodeoxycholic acid; 3beta,7alpha,12alpha-Trihydroxy-5beta-cholanic acid [cytoplasm] + 25.3042 prot_Q8R000 [cytoplasm] => Bicarbonate [cytoplasm] + Isochenodeoxycholic acid; 3beta,7alpha,12alpha-Trihydroxy-5beta-cholanic acid [extracellular]
   Genes: Slc51a

1667. Prostaglandin transport via bicarbonate countertransport
   Bicarbonate [cytoplasm] + Prostaglandin D2 [extracellular] + 29.982 prot_Q3TED0 [cytoplasm] => Bicarbonate [extracellular] + Prostaglandin D2 [cytoplasm]
   Genes: Slco2a1
   MetaNetX MNXR103198

1668. Lithocholic acid 3-sulfate transport via bicarbonate countertransport (reversible)
   Bicarbonate [extracellular] + Lithocholic acid 3-sulfate [cytoplasm] + 3.6889 prot_A0A0N4SUN2 [cytoplasm] => Bicarbonate [cytoplasm] + Lithocholic acid 3-sulfate [extracellular]
   Genes: Slco1b2

1669. Prostaglandin transport via bicarbonate countertransport
   Bicarbonate [cytoplasm] + Prostaglandin E1 [extracellular] + 29.2221 prot_Q3TED0 [cytoplasm] => Bicarbonate [extracellular] + Prostaglandin E1 [cytoplasm]
   Genes: Slco2a1
   MetaNetX MNXR103199

1670. Lithocholic acid 3-sulfate transport via bicarbonate countertransport (reversible)
   Bicarbonate [extracellular] + Lithocholic acid 3-sulfate [cytoplasm] + 0.0292857 prot_Q8BZU3 [cytoplasm] => Bicarbonate [cytoplasm] + Lithocholic acid 3-sulfate [extracellular]
   Genes: Slco2b1

1671. Prostaglandin transport via bicarbonate countertransport
   Bicarbonate [cytoplasm] + Prostaglandin E2 [extracellular] + 38.5194 prot_Q8K078 [cytoplasm] => Bicarbonate [extracellular] + Prostaglandin E2 [cytoplasm]
   Genes: Slco4a1
   MetaNetX MNXR103201

1672. Leukotriene C4 transport via bicarbonate countertransport (reversible)
   Bicarbonate [extracellular] + Leukotriene C4 [cytoplasm] + 0.0119495 prot_Q8BZU3 [cytoplasm] => Bicarbonate [cytoplasm] + Leukotriene C4 [extracellular]
   Genes: Slco2b1
   MetaNetX MNXR101046

1673. Prostaglandin transport via bicarbonate countertransport
   Bicarbonate [cytoplasm] + Prostaglandin E2 [extracellular] + 13.2706 prot_Q3TED0 [cytoplasm] => Bicarbonate [extracellular] + Prostaglandin E2 [cytoplasm]
   Genes: Slco2a1
   MetaNetX MNXR103201

1674. Leukotriene C4 transport via bicarbonate countertransport (reversible)
   Bicarbonate [extracellular] + Leukotriene C4 [cytoplasm] + 0.653687 prot_A0A0N4SUN2 [cytoplasm] => Bicarbonate [cytoplasm] + Leukotriene C4 [extracellular]
   Genes: Slco1b2
   MetaNetX MNXR101046

1675. Prostaglandin transport via bicarbonate countertransport
   Bicarbonate [cytoplasm] + Prostaglandin E2 [extracellular] + 14.1931 prot_D3YUC4 [cytoplasm] => Bicarbonate [extracellular] + Prostaglandin E2 [cytoplasm]
   Genes: Slco3a1
   MetaNetX MNXR103201

1676. Transport of Phosphoenolpyruvate
   Bicarbonate [extracellular] + Phosphoenolpyruvate [cytoplasm] => Bicarbonate [cytoplasm] + Phosphoenolpyruvate [extracellular]

1677. Prostaglandin transport via bicarbonate countertransport
   Bicarbonate [cytoplasm] + Prostaglandin E2 [extracellular] + 478.209 prot_Q99K89 [cytoplasm] => Bicarbonate [extracellular] + Prostaglandin E2 [cytoplasm]
   Genes: Slco1a5
   MetaNetX MNXR103201

1678. Prostaglandin transport via bicarbonate countertransport (reversible)
   Bicarbonate [extracellular] + Prostaglandin D2 [cytoplasm] + 29.982 prot_Q3TED0 [cytoplasm] => Bicarbonate [cytoplasm] + Prostaglandin D2 [extracellular]
   Genes: Slco2a1
   MetaNetX MNXR103198

1679. Prostaglandin H2 transport
   Bicarbonate [cytoplasm] + Prostaglandin H2 [extracellular] => Bicarbonate [extracellular] + Prostaglandin H2 [cytoplasm]
   MetaNetX MNXR103205

1680. Prostaglandin transport via bicarbonate countertransport (reversible)
   Bicarbonate [extracellular] + Prostaglandin E1 [cytoplasm] + 29.2221 prot_Q3TED0 [cytoplasm] => Bicarbonate [cytoplasm] + Prostaglandin E1 [extracellular]
   Genes: Slco2a1
   MetaNetX MNXR103199

1681. Prostaglandin I2 transport
   Bicarbonate [cytoplasm] + Prostaglandin I2 [extracellular] => Bicarbonate [extracellular] + Prostaglandin I2 [cytoplasm]
   MetaNetX MNXR103206

1682. Prostaglandin transport via bicarbonate countertransport (reversible)
   Bicarbonate [extracellular] + Prostaglandin E2 [cytoplasm] + 38.5194 prot_Q8K078 [cytoplasm] => Bicarbonate [cytoplasm] + Prostaglandin E2 [extracellular]
   Genes: Slco4a1
   MetaNetX MNXR103201

1683. Sulfate transport via bicarbonate countertransport
   2 Bicarbonate [cytoplasm] + 29.3678 prot_Q8R2Z3 [cytoplasm] + Sulfate [extracellular] => 2 Bicarbonate [extracellular] + Sulfate [cytoplasm]
   Genes: Slc26a7
   MetaNetX MNXR104463

1684. Prostaglandin transport via bicarbonate countertransport (reversible)
   Bicarbonate [extracellular] + Prostaglandin E2 [cytoplasm] + 13.2706 prot_Q3TED0 [cytoplasm] => Bicarbonate [cytoplasm] + Prostaglandin E2 [extracellular]
   Genes: Slco2a1
   MetaNetX MNXR103201

1685. Sulfate transport via bicarbonate countertransport
   2 Bicarbonate [cytoplasm] + 59.7019 prot_Q8BU91 [cytoplasm] + Sulfate [extracellular] => 2 Bicarbonate [extracellular] + Sulfate [cytoplasm]
   Genes: Slc26a9
   MetaNetX MNXR104463

1686. Prostaglandin transport via bicarbonate countertransport (reversible)
   Bicarbonate [extracellular] + Prostaglandin E2 [cytoplasm] + 14.1931 prot_D3YUC4 [cytoplasm] => Bicarbonate [cytoplasm] + Prostaglandin E2 [extracellular]
   Genes: Slco3a1
   MetaNetX MNXR103201

1687. Sulfate transport via bicarbonate countertransport
   2 Bicarbonate [cytoplasm] + 3485.69 prot_Q9CVN7 [cytoplasm] + Sulfate [extracellular] => 2 Bicarbonate [extracellular] + Sulfate [cytoplasm]
   Genes: Slc26a2
   MetaNetX MNXR104463

1688. Prostaglandin transport via bicarbonate countertransport (reversible)
   Bicarbonate [extracellular] + Prostaglandin E2 [cytoplasm] + 478.209 prot_Q99K89 [cytoplasm] => Bicarbonate [cytoplasm] + Prostaglandin E2 [extracellular]
   Genes: Slco1a5
   MetaNetX MNXR103201

1689. Sulfate transport via bicarbonate countertransport
   2 Bicarbonate [cytoplasm] + 3643.52 prot_A0A3B2W7P2 [cytoplasm] + Sulfate [extracellular] => 2 Bicarbonate [extracellular] + Sulfate [cytoplasm]
   Genes: Slc26a8
   MetaNetX MNXR104463

1690. Prostaglandin H2 transport (reversible)
   Bicarbonate [extracellular] + Prostaglandin H2 [cytoplasm] => Bicarbonate [cytoplasm] + Prostaglandin H2 [extracellular]
   MetaNetX MNXR103205

1691. Sulfate transport via bicarbonate countertransport
   2 Bicarbonate [cytoplasm] + 669.476 prot_Q80ZD3 [cytoplasm] + Sulfate [extracellular] => 2 Bicarbonate [extracellular] + Sulfate [cytoplasm]
   Genes: Slc26a11
   MetaNetX MNXR104463

1692. Prostaglandin I2 transport (reversible)
   Bicarbonate [extracellular] + Prostaglandin I2 [cytoplasm] => Bicarbonate [cytoplasm] + Prostaglandin I2 [extracellular]
   MetaNetX MNXR103206

1693. Sulfate transport via bicarbonate countertransport
   2 Bicarbonate [cytoplasm] + 219.294 prot_Q3UPH6 [cytoplasm] + Sulfate [extracellular] => 2 Bicarbonate [extracellular] + Sulfate [cytoplasm]
   Genes: Slc26a1
   MetaNetX MNXR104463

1694. Taurocholic acid 3-sulfate transport via bicarbonate countertransport (reversible)
   Bicarbonate [extracellular] + 2.88578 prot_A0A0N4SUN2 [cytoplasm] + Taurocholic acid 3-sulfate [cytoplasm] => Bicarbonate [cytoplasm] + Taurocholic acid 3-sulfate [extracellular]
   Genes: Slco1b2

1695. Sulfate transport via bicarbonate countertransport
   2 Bicarbonate [cytoplasm] + 31.9915 prot_Q9WVC8 [cytoplasm] + Sulfate [extracellular] => 2 Bicarbonate [extracellular] + Sulfate [cytoplasm]
   Genes: Slc26a3
   MetaNetX MNXR104463

1696. Taurocholic acid 3-sulfate transport via bicarbonate countertransport (reversible)
   Bicarbonate [extracellular] + 0.0292857 prot_Q8BZU3 [cytoplasm] + Taurocholic acid 3-sulfate [cytoplasm] => Bicarbonate [cytoplasm] + Taurocholic acid 3-sulfate [extracellular]
   Genes: Slco2b1

1697. Taurocholic acid 3-sulfate transport via bicarbonate countertransport
   Bicarbonate [cytoplasm] + 2.88578 prot_A0A0N4SUN2 [cytoplasm] + Taurocholic acid 3-sulfate [extracellular] => Bicarbonate [extracellular] + Taurocholic acid 3-sulfate [cytoplasm]
   Genes: Slco1b2

1698. Taurochenodeoxycholic acid 3-sulfate transport via bicarbonate countertransport (reversible)
   Bicarbonate [extracellular] + 3.08305 prot_A0A0N4SUN2 [cytoplasm] + Taurochenodeoxycholic acid 3-sulfate [cytoplasm] => Bicarbonate [cytoplasm] + Taurochenodeoxycholic acid 3-sulfate [extracellular]
   Genes: Slco1b2

1699. Taurocholic acid 3-sulfate transport via bicarbonate countertransport
   Bicarbonate [cytoplasm] + 0.0292857 prot_Q8BZU3 [cytoplasm] + Taurocholic acid 3-sulfate [extracellular] => Bicarbonate [extracellular] + Taurocholic acid 3-sulfate [cytoplasm]
   Genes: Slco2b1

1700. Taurochenodeoxycholic acid 3-sulfate transport via bicarbonate countertransport (reversible)
   Bicarbonate [extracellular] + 0.0292857 prot_Q8BZU3 [cytoplasm] + Taurochenodeoxycholic acid 3-sulfate [cytoplasm] => Bicarbonate [cytoplasm] + Taurochenodeoxycholic acid 3-sulfate [extracellular]
   Genes: Slco2b1

1701. Taurochenodeoxycholic acid 3-sulfate transport via bicarbonate countertransport
   Bicarbonate [cytoplasm] + 3.08305 prot_A0A0N4SUN2 [cytoplasm] + Taurochenodeoxycholic acid 3-sulfate [extracellular] => Bicarbonate [extracellular] + Taurochenodeoxycholic acid 3-sulfate [cytoplasm]
   Genes: Slco1b2

1702. Taurocholate transport via bicarbonate countertransport (reversible)
   Bicarbonate [extracellular] + 10.0647 prot_Q8K078 [cytoplasm] + Taurocholic acid [cytoplasm] => Bicarbonate [cytoplasm] + Taurocholic acid [extracellular]
   Genes: Slco4a1
   MetaNetX MNXR104742

1703. Taurochenodeoxycholic acid 3-sulfate transport via bicarbonate countertransport
   Bicarbonate [cytoplasm] + 0.0292857 prot_Q8BZU3 [cytoplasm] + Taurochenodeoxycholic acid 3-sulfate [extracellular] => Bicarbonate [extracellular] + Taurochenodeoxycholic acid 3-sulfate [cytoplasm]
   Genes: Slco2b1

1704. Taurocholate transport via bicarbonate countertransport (reversible)
   Bicarbonate [extracellular] + 162.199 prot_Q99K89 [cytoplasm] + Taurocholic acid [cytoplasm] => Bicarbonate [cytoplasm] + Taurocholic acid [extracellular]
   Genes: Slco1a5
   MetaNetX MNXR104742

1705. Taurocholate transport via bicarbonate countertransport
   Bicarbonate [cytoplasm] + 10.0647 prot_Q8K078 [cytoplasm] + Taurocholic acid [extracellular] => Bicarbonate [extracellular] + Taurocholic acid [cytoplasm]
   Genes: Slco4a1
   MetaNetX MNXR104742

1706. Taurocholate transport via bicarbonate countertransport (reversible)
   Bicarbonate [extracellular] + 3.1703 prot_A0A0N4SUN2 [cytoplasm] + Taurocholic acid [cytoplasm] => Bicarbonate [cytoplasm] + Taurocholic acid [extracellular]
   Genes: Slco1b2
   MetaNetX MNXR104742

1707. Taurocholate transport via bicarbonate countertransport
   Bicarbonate [cytoplasm] + 162.199 prot_Q99K89 [cytoplasm] + Taurocholic acid [extracellular] => Bicarbonate [extracellular] + Taurocholic acid [cytoplasm]
   Genes: Slco1a5
   MetaNetX MNXR104742

1708. Taurocholate transport via bicarbonate countertransport (reversible)
   Bicarbonate [extracellular] + 0.0292857 prot_Q8BZU3 [cytoplasm] + Taurocholic acid [cytoplasm] => Bicarbonate [cytoplasm] + Taurocholic acid [extracellular]
   Genes: Slco2b1
   MetaNetX MNXR104742

1709. Taurocholate transport via bicarbonate countertransport
   Bicarbonate [cytoplasm] + 3.1703 prot_A0A0N4SUN2 [cytoplasm] + Taurocholic acid [extracellular] => Bicarbonate [extracellular] + Taurocholic acid [cytoplasm]
   Genes: Slco1b2
   MetaNetX MNXR104742

1710. Taurodeoxycholic acid 3-sulfate transport via bicarbonate countertransport (reversible)
   Bicarbonate [extracellular] + 3.6889 prot_A0A0N4SUN2 [cytoplasm] + Taurodeoxycholic acid 3-sulfate [cytoplasm] => Bicarbonate [cytoplasm] + Taurodeoxycholic acid 3-sulfate [extracellular]
   Genes: Slco1b2

1711. Taurocholate transport via bicarbonate countertransport
   Bicarbonate [cytoplasm] + 0.0292857 prot_Q8BZU3 [cytoplasm] + Taurocholic acid [extracellular] => Bicarbonate [extracellular] + Taurocholic acid [cytoplasm]
   Genes: Slco2b1
   MetaNetX MNXR104742

1712. Taurodeoxycholic acid 3-sulfate transport via bicarbonate countertransport (reversible)
   Bicarbonate [extracellular] + 0.0292857 prot_Q8BZU3 [cytoplasm] + Taurodeoxycholic acid 3-sulfate [cytoplasm] => Bicarbonate [cytoplasm] + Taurodeoxycholic acid 3-sulfate [extracellular]
   Genes: Slco2b1

1713. Taurodeoxycholic acid 3-sulfate transport via bicarbonate countertransport
   Bicarbonate [cytoplasm] + 3.6889 prot_A0A0N4SUN2 [cytoplasm] + Taurodeoxycholic acid 3-sulfate [extracellular] => Bicarbonate [extracellular] + Taurodeoxycholic acid 3-sulfate [cytoplasm]
   Genes: Slco1b2

1714. Taurohyocholic acid transport via bicarbonate countertransport (reversible)
   Bicarbonate [extracellular] + 3.6889 prot_A0A0N4SUN2 [cytoplasm] + Taurohyocholic acid; N-(3alpha,6alpha,7alpha-Trihydroxy-5beta-cholan-24-oyl)taurine [cytoplasm] => Bicarbonate [cytoplasm] + Taurohyocholic acid; N-(3alpha,6alpha,7alpha-Trihydroxy-5beta-cholan-24-oyl)taurine [extracellular]
   Genes: Slco1b2

1715. Taurodeoxycholic acid 3-sulfate transport via bicarbonate countertransport
   Bicarbonate [cytoplasm] + 0.0292857 prot_Q8BZU3 [cytoplasm] + Taurodeoxycholic acid 3-sulfate [extracellular] => Bicarbonate [extracellular] + Taurodeoxycholic acid 3-sulfate [cytoplasm]
   Genes: Slco2b1

1716. Taurohyocholic acid transport via bicarbonate countertransport (reversible)
   Bicarbonate [extracellular] + 0.0292857 prot_Q8BZU3 [cytoplasm] + Taurohyocholic acid; N-(3alpha,6alpha,7alpha-Trihydroxy-5beta-cholan-24-oyl)taurine [cytoplasm] => Bicarbonate [cytoplasm] + Taurohyocholic acid; N-(3alpha,6alpha,7alpha-Trihydroxy-5beta-cholan-24-oyl)taurine [extracellular]
   Genes: Slco2b1

1717. Taurohyocholic acid transport via bicarbonate countertransport
   Bicarbonate [cytoplasm] + 3.6889 prot_A0A0N4SUN2 [cytoplasm] + Taurohyocholic acid; N-(3alpha,6alpha,7alpha-Trihydroxy-5beta-cholan-24-oyl)taurine [extracellular] => Bicarbonate [extracellular] + Taurohyocholic acid; N-(3alpha,6alpha,7alpha-Trihydroxy-5beta-cholan-24-oyl)taurine [cytoplasm]
   Genes: Slco1b2

1718. Taurohyocholic acid transport via bicarbonate countertransport (reversible)
   Bicarbonate [extracellular] + 30.4622 prot_Q80WK2 [cytoplasm] + Taurohyocholic acid; N-(3alpha,6alpha,7alpha-Trihydroxy-5beta-cholan-24-oyl)taurine [cytoplasm] => Bicarbonate [cytoplasm] + Taurohyocholic acid; N-(3alpha,6alpha,7alpha-Trihydroxy-5beta-cholan-24-oyl)taurine [extracellular]
   Genes: Slc51b

1719. Taurohyocholic acid transport via bicarbonate countertransport
   Bicarbonate [cytoplasm] + 0.0292857 prot_Q8BZU3 [cytoplasm] + Taurohyocholic acid; N-(3alpha,6alpha,7alpha-Trihydroxy-5beta-cholan-24-oyl)taurine [extracellular] => Bicarbonate [extracellular] + Taurohyocholic acid; N-(3alpha,6alpha,7alpha-Trihydroxy-5beta-cholan-24-oyl)taurine [cytoplasm]
   Genes: Slco2b1

1720. Taurohyocholic acid transport via bicarbonate countertransport (reversible)
   Bicarbonate [extracellular] + 25.3042 prot_Q8R000 [cytoplasm] + Taurohyocholic acid; N-(3alpha,6alpha,7alpha-Trihydroxy-5beta-cholan-24-oyl)taurine [cytoplasm] => Bicarbonate [cytoplasm] + Taurohyocholic acid; N-(3alpha,6alpha,7alpha-Trihydroxy-5beta-cholan-24-oyl)taurine [extracellular]
   Genes: Slc51a

1721. Taurohyocholic acid transport via bicarbonate countertransport
   Bicarbonate [cytoplasm] + 30.4622 prot_Q80WK2 [cytoplasm] + Taurohyocholic acid; N-(3alpha,6alpha,7alpha-Trihydroxy-5beta-cholan-24-oyl)taurine [extracellular] => Bicarbonate [extracellular] + Taurohyocholic acid; N-(3alpha,6alpha,7alpha-Trihydroxy-5beta-cholan-24-oyl)taurine [cytoplasm]
   Genes: Slc51b

1722. T4 transport via bicarbonate countertransport (reversible)
   Bicarbonate [extracellular] + 82.7236 prot_A0A0N4SUZ6 [cytoplasm] + L-Thyroxine [cytoplasm] => Bicarbonate [cytoplasm] + L-Thyroxine [extracellular]
   Genes: Slco1c1
   MetaNetX MNXR104855

1723. Taurohyocholic acid transport via bicarbonate countertransport
   Bicarbonate [cytoplasm] + 25.3042 prot_Q8R000 [cytoplasm] + Taurohyocholic acid; N-(3alpha,6alpha,7alpha-Trihydroxy-5beta-cholan-24-oyl)taurine [extracellular] => Bicarbonate [extracellular] + Taurohyocholic acid; N-(3alpha,6alpha,7alpha-Trihydroxy-5beta-cholan-24-oyl)taurine [cytoplasm]
   Genes: Slc51a

1724. T4 transport via bicarbonate countertransport (reversible)
   Bicarbonate [extracellular] + 1155.67 prot_Q99K89 [cytoplasm] + L-Thyroxine [cytoplasm] => Bicarbonate [cytoplasm] + L-Thyroxine [extracellular]
   Genes: Slco1a5
   MetaNetX MNXR104855

1725. T4 transport via bicarbonate countertransport
   Bicarbonate [cytoplasm] + 82.7236 prot_A0A0N4SUZ6 [cytoplasm] + L-Thyroxine [extracellular] => Bicarbonate [extracellular] + L-Thyroxine [cytoplasm]
   Genes: Slco1c1
   MetaNetX MNXR104855

1726. T4 transport via bicarbonate countertransport (reversible)
   Bicarbonate [extracellular] + 108.307 prot_Q8K078 [cytoplasm] + L-Thyroxine [cytoplasm] => Bicarbonate [cytoplasm] + L-Thyroxine [extracellular]
   Genes: Slco4a1
   MetaNetX MNXR104855

1727. T4 transport via bicarbonate countertransport
   Bicarbonate [cytoplasm] + 1155.67 prot_Q99K89 [cytoplasm] + L-Thyroxine [extracellular] => Bicarbonate [extracellular] + L-Thyroxine [cytoplasm]
   Genes: Slco1a5
   MetaNetX MNXR104855

1728. T4 transport via bicarbonate countertransport (reversible)
   Bicarbonate [extracellular] + 0.0292857 prot_Q8BZU3 [cytoplasm] + L-Thyroxine [cytoplasm] => Bicarbonate [cytoplasm] + L-Thyroxine [extracellular]
   Genes: Slco2b1
   MetaNetX MNXR104855

1729. T4 transport via bicarbonate countertransport
   Bicarbonate [cytoplasm] + 108.307 prot_Q8K078 [cytoplasm] + L-Thyroxine [extracellular] => Bicarbonate [extracellular] + L-Thyroxine [cytoplasm]
   Genes: Slco4a1
   MetaNetX MNXR104855

1730. T3 transport via bicarbonate countertransport (reversible)
   Bicarbonate [extracellular] + 3.6889 prot_A0A0N4SUN2 [cytoplasm] + 3,3,5-Triiodo-L-Thyronine [cytoplasm] => Bicarbonate [cytoplasm] + 3,3,5-Triiodo-L-Thyronine [extracellular]
   Genes: Slco1b2
   MetaNetX MNXR104938

1731. T4 transport via bicarbonate countertransport
   Bicarbonate [cytoplasm] + 0.0292857 prot_Q8BZU3 [cytoplasm] + L-Thyroxine [extracellular] => Bicarbonate [extracellular] + L-Thyroxine [cytoplasm]
   Genes: Slco2b1
   MetaNetX MNXR104855

1732. T3 transport via bicarbonate countertransport (reversible)
   Bicarbonate [extracellular] + 93.2759 prot_Q8K078 [cytoplasm] + 3,3,5-Triiodo-L-Thyronine [cytoplasm] => Bicarbonate [cytoplasm] + 3,3,5-Triiodo-L-Thyronine [extracellular]
   Genes: Slco4a1
   MetaNetX MNXR104938

1733. T3 transport via bicarbonate countertransport
   Bicarbonate [cytoplasm] + 3.6889 prot_A0A0N4SUN2 [cytoplasm] + 3,3,5-Triiodo-L-Thyronine [extracellular] => Bicarbonate [extracellular] + 3,3,5-Triiodo-L-Thyronine [cytoplasm]
   Genes: Slco1b2
   MetaNetX MNXR104938

1734. T3 transport via bicarbonate countertransport (reversible)
   Bicarbonate [extracellular] + 0.0292857 prot_Q8BZU3 [cytoplasm] + 3,3,5-Triiodo-L-Thyronine [cytoplasm] => Bicarbonate [cytoplasm] + 3,3,5-Triiodo-L-Thyronine [extracellular]
   Genes: Slco2b1
   MetaNetX MNXR104938

1735. T3 transport via bicarbonate countertransport
   Bicarbonate [cytoplasm] + 93.2759 prot_Q8K078 [cytoplasm] + 3,3,5-Triiodo-L-Thyronine [extracellular] => Bicarbonate [extracellular] + 3,3,5-Triiodo-L-Thyronine [cytoplasm]
   Genes: Slco4a1
   MetaNetX MNXR104938

1736. T3 transport via bicarbonate countertransport (reversible)
   Bicarbonate [extracellular] + 956.418 prot_Q99K89 [cytoplasm] + 3,3,5-Triiodo-L-Thyronine [cytoplasm] => Bicarbonate [cytoplasm] + 3,3,5-Triiodo-L-Thyronine [extracellular]
   Genes: Slco1a5
   MetaNetX MNXR104938

1737. T3 transport via bicarbonate countertransport
   Bicarbonate [cytoplasm] + 0.0292857 prot_Q8BZU3 [cytoplasm] + 3,3,5-Triiodo-L-Thyronine [extracellular] => Bicarbonate [extracellular] + 3,3,5-Triiodo-L-Thyronine [cytoplasm]
   Genes: Slco2b1
   MetaNetX MNXR104938

1738. T3 transport via bicarbonate countertransport (reversible)
   Bicarbonate [extracellular] + 69.4131 prot_A0A0N4SUZ6 [cytoplasm] + 3,3,5-Triiodo-L-Thyronine [cytoplasm] => Bicarbonate [cytoplasm] + 3,3,5-Triiodo-L-Thyronine [extracellular]
   Genes: Slco1c1
   MetaNetX MNXR104938

1739. T3 transport via bicarbonate countertransport
   Bicarbonate [cytoplasm] + 956.418 prot_Q99K89 [cytoplasm] + 3,3,5-Triiodo-L-Thyronine [extracellular] => Bicarbonate [extracellular] + 3,3,5-Triiodo-L-Thyronine [cytoplasm]
   Genes: Slco1a5
   MetaNetX MNXR104938

1740. Tauroursodeoxycholic acid 3-sulfate transport via bicarbonate countertransport (reversible)
   Bicarbonate [extracellular] + 3.6889 prot_A0A0N4SUN2 [cytoplasm] + Tauroursodeoxycholic acid 3-sulfate [cytoplasm] => Bicarbonate [cytoplasm] + Tauroursodeoxycholic acid 3-sulfate [extracellular]
   Genes: Slco1b2

1741. T3 transport via bicarbonate countertransport
   Bicarbonate [cytoplasm] + 69.4131 prot_A0A0N4SUZ6 [cytoplasm] + 3,3,5-Triiodo-L-Thyronine [extracellular] => Bicarbonate [extracellular] + 3,3,5-Triiodo-L-Thyronine [cytoplasm]
   Genes: Slco1c1
   MetaNetX MNXR104938

1742. Tauroursodeoxycholic acid 3-sulfate transport via bicarbonate countertransport (reversible)
   Bicarbonate [extracellular] + 0.0292857 prot_Q8BZU3 [cytoplasm] + Tauroursodeoxycholic acid 3-sulfate [cytoplasm] => Bicarbonate [cytoplasm] + Tauroursodeoxycholic acid 3-sulfate [extracellular]
   Genes: Slco2b1

1743. Tauroursodeoxycholic acid 3-sulfate transport via bicarbonate countertransport
   Bicarbonate [cytoplasm] + 3.6889 prot_A0A0N4SUN2 [cytoplasm] + Tauroursodeoxycholic acid 3-sulfate [extracellular] => Bicarbonate [extracellular] + Tauroursodeoxycholic acid 3-sulfate [cytoplasm]
   Genes: Slco1b2

1744. Ursocholic acid transport via bicarbonate countertransport (reversible)
   Bicarbonate [extracellular] + 3.6889 prot_A0A0N4SUN2 [cytoplasm] + Ursocholic acid; 3alpha,7beta,12alpha-Trihydroxy-5beta-cholan-24-oic acid; 3alpha,7beta,12alpha-Trihydroxy-5beta-cholanic acid; 7beta-Hydroxyisocholic acid; 7-Epicholic acid [cytoplasm] => Bicarbonate [cytoplasm] + Ursocholic acid; 3alpha,7beta,12alpha-Trihydroxy-5beta-cholan-24-oic acid; 3alpha,7beta,12alpha-Trihydroxy-5beta-cholanic acid; 7beta-Hydroxyisocholic acid; 7-Epicholic acid [extracellular]
   Genes: Slco1b2

1745. Tauroursodeoxycholic acid 3-sulfate transport via bicarbonate countertransport
   Bicarbonate [cytoplasm] + 0.0292857 prot_Q8BZU3 [cytoplasm] + Tauroursodeoxycholic acid 3-sulfate [extracellular] => Bicarbonate [extracellular] + Tauroursodeoxycholic acid 3-sulfate [cytoplasm]
   Genes: Slco2b1

1746. Ursocholic acid transport via bicarbonate countertransport (reversible)
   Bicarbonate [extracellular] + 0.0292857 prot_Q8BZU3 [cytoplasm] + Ursocholic acid; 3alpha,7beta,12alpha-Trihydroxy-5beta-cholan-24-oic acid; 3alpha,7beta,12alpha-Trihydroxy-5beta-cholanic acid; 7beta-Hydroxyisocholic acid; 7-Epicholic acid [cytoplasm] => Bicarbonate [cytoplasm] + Ursocholic acid; 3alpha,7beta,12alpha-Trihydroxy-5beta-cholan-24-oic acid; 3alpha,7beta,12alpha-Trihydroxy-5beta-cholanic acid; 7beta-Hydroxyisocholic acid; 7-Epicholic acid [extracellular]
   Genes: Slco2b1

1747. Ursocholic acid transport via bicarbonate countertransport
   Bicarbonate [cytoplasm] + 3.6889 prot_A0A0N4SUN2 [cytoplasm] + Ursocholic acid; 3alpha,7beta,12alpha-Trihydroxy-5beta-cholan-24-oic acid; 3alpha,7beta,12alpha-Trihydroxy-5beta-cholanic acid; 7beta-Hydroxyisocholic acid; 7-Epicholic acid [extracellular] => Bicarbonate [extracellular] + Ursocholic acid; 3alpha,7beta,12alpha-Trihydroxy-5beta-cholan-24-oic acid; 3alpha,7beta,12alpha-Trihydroxy-5beta-cholanic acid; 7beta-Hydroxyisocholic acid; 7-Epicholic acid [cytoplasm]
   Genes: Slco1b2

1748. Ursocholic acid transport via bicarbonate countertransport (reversible)
   Bicarbonate [extracellular] + 30.4622 prot_Q80WK2 [cytoplasm] + Ursocholic acid; 3alpha,7beta,12alpha-Trihydroxy-5beta-cholan-24-oic acid; 3alpha,7beta,12alpha-Trihydroxy-5beta-cholanic acid; 7beta-Hydroxyisocholic acid; 7-Epicholic acid [cytoplasm] => Bicarbonate [cytoplasm] + Ursocholic acid; 3alpha,7beta,12alpha-Trihydroxy-5beta-cholan-24-oic acid; 3alpha,7beta,12alpha-Trihydroxy-5beta-cholanic acid; 7beta-Hydroxyisocholic acid; 7-Epicholic acid [extracellular]
   Genes: Slc51b

1749. Ursocholic acid transport via bicarbonate countertransport
   Bicarbonate [cytoplasm] + 0.0292857 prot_Q8BZU3 [cytoplasm] + Ursocholic acid; 3alpha,7beta,12alpha-Trihydroxy-5beta-cholan-24-oic acid; 3alpha,7beta,12alpha-Trihydroxy-5beta-cholanic acid; 7beta-Hydroxyisocholic acid; 7-Epicholic acid [extracellular] => Bicarbonate [extracellular] + Ursocholic acid; 3alpha,7beta,12alpha-Trihydroxy-5beta-cholan-24-oic acid; 3alpha,7beta,12alpha-Trihydroxy-5beta-cholanic acid; 7beta-Hydroxyisocholic acid; 7-Epicholic acid [cytoplasm]
   Genes: Slco2b1

1750. Ursocholic acid transport via bicarbonate countertransport (reversible)
   Bicarbonate [extracellular] + 25.3042 prot_Q8R000 [cytoplasm] + Ursocholic acid; 3alpha,7beta,12alpha-Trihydroxy-5beta-cholan-24-oic acid; 3alpha,7beta,12alpha-Trihydroxy-5beta-cholanic acid; 7beta-Hydroxyisocholic acid; 7-Epicholic acid [cytoplasm] => Bicarbonate [cytoplasm] + Ursocholic acid; 3alpha,7beta,12alpha-Trihydroxy-5beta-cholan-24-oic acid; 3alpha,7beta,12alpha-Trihydroxy-5beta-cholanic acid; 7beta-Hydroxyisocholic acid; 7-Epicholic acid [extracellular]
   Genes: Slc51a

1751. Ursocholic acid transport via bicarbonate countertransport
   Bicarbonate [cytoplasm] + 30.4622 prot_Q80WK2 [cytoplasm] + Ursocholic acid; 3alpha,7beta,12alpha-Trihydroxy-5beta-cholan-24-oic acid; 3alpha,7beta,12alpha-Trihydroxy-5beta-cholanic acid; 7beta-Hydroxyisocholic acid; 7-Epicholic acid [extracellular] => Bicarbonate [extracellular] + Ursocholic acid; 3alpha,7beta,12alpha-Trihydroxy-5beta-cholan-24-oic acid; 3alpha,7beta,12alpha-Trihydroxy-5beta-cholanic acid; 7beta-Hydroxyisocholic acid; 7-Epicholic acid [cytoplasm]
   Genes: Slc51b

1752. Ursodeoxycholic acid 3-sulfate transport via bicarbonate countertransport (reversible)
   Bicarbonate [extracellular] + 3.6889 prot_A0A0N4SUN2 [cytoplasm] + Ursodeoxycholic acid 3-sulfate [cytoplasm] => Bicarbonate [cytoplasm] + Ursodeoxycholic acid 3-sulfate [extracellular]
   Genes: Slco1b2

1753. Ursocholic acid transport via bicarbonate countertransport
   Bicarbonate [cytoplasm] + 25.3042 prot_Q8R000 [cytoplasm] + Ursocholic acid; 3alpha,7beta,12alpha-Trihydroxy-5beta-cholan-24-oic acid; 3alpha,7beta,12alpha-Trihydroxy-5beta-cholanic acid; 7beta-Hydroxyisocholic acid; 7-Epicholic acid [extracellular] => Bicarbonate [extracellular] + Ursocholic acid; 3alpha,7beta,12alpha-Trihydroxy-5beta-cholan-24-oic acid; 3alpha,7beta,12alpha-Trihydroxy-5beta-cholanic acid; 7beta-Hydroxyisocholic acid; 7-Epicholic acid [cytoplasm]
   Genes: Slc51a

1754. Ursodeoxycholic acid 3-sulfate transport via bicarbonate countertransport (reversible)
   Bicarbonate [extracellular] + 0.0292857 prot_Q8BZU3 [cytoplasm] + Ursodeoxycholic acid 3-sulfate [cytoplasm] => Bicarbonate [cytoplasm] + Ursodeoxycholic acid 3-sulfate [extracellular]
   Genes: Slco2b1

1755. Ursodeoxycholic acid 3-sulfate transport via bicarbonate countertransport
   Bicarbonate [cytoplasm] + 3.6889 prot_A0A0N4SUN2 [cytoplasm] + Ursodeoxycholic acid 3-sulfate [extracellular] => Bicarbonate [extracellular] + Ursodeoxycholic acid 3-sulfate [cytoplasm]
   Genes: Slco1b2

1756. Resistance-Nodulation-Cell Division (RND) TCDB:2.A.60.1.14 (reversible)
   3,3',5'-Triiodothyronine [cytoplasm] + Reduced Glutathione [extracellular] + Bicarbonate [extracellular] + 4.25662 prot_Q99K89 [cytoplasm] => 3,3',5'-Triiodothyronine [extracellular] + Reduced Glutathione [cytoplasm] + Bicarbonate [cytoplasm]
   Genes: Slco1a5
   MetaNetX MNXR106093

1757. Resistance-Nodulation-Cell Division (RND) TCDB:2.A.60.1.14
   3,3',5'-Triiodothyronine [extracellular] + Reduced Glutathione [cytoplasm] + Bicarbonate [cytoplasm] + 4.25662 prot_Q99K89 [cytoplasm] => 3,3',5'-Triiodothyronine [cytoplasm] + Reduced Glutathione [extracellular] + Bicarbonate [extracellular]
   Genes: Slco1a5
   MetaNetX MNXR106093

1758. Organic anion transporter 5 Utilized transport (reversible)
   3,3',5'-Triiodothyronine [cytoplasm] + 27.0349 prot_Q76M72 [cytoplasm] => 3,3',5'-Triiodothyronine [extracellular]
   Genes: Slc22a27
   MetaNetX MNXR106237

1759. Resistance-Nodulation-Cell Division (RND) TCDB:2.A.60.1.14
   3,3',5'-Triiodothyronine [extracellular] + Glutathionyl-Leuc4 [cytoplasm] + Bicarbonate [cytoplasm] + 956.418 prot_Q99K89 [cytoplasm] => 3,3',5'-Triiodothyronine [cytoplasm] + Glutathionyl-Leuc4 [extracellular] + Bicarbonate [extracellular]
   Genes: Slco1a5
   MetaNetX MNXR106109

1760. Organic anion transporter 5 Utilized transport (reversible)
   3,3',5'-Triiodothyronine [cytoplasm] + 81.243 prot_Q8VCA0 [cytoplasm] => 3,3',5'-Triiodothyronine [extracellular]
   Genes: Slc22a19
   MetaNetX MNXR106237

1761. Resistance-Nodulation-Cell Division (RND) TCDB:2.A.60.1.14
   3,3',5'-Triiodothyronine [extracellular] + 1-(S-Glutathionyl)-2,4-Dinitrobenzene [cytoplasm] + Bicarbonate [cytoplasm] + 0.567566 prot_Q99K89 [cytoplasm] => 3,3',5'-Triiodothyronine [cytoplasm] + 1-(S-Glutathionyl)-2,4-Dinitrobenzene [extracellular] + Bicarbonate [extracellular]
   Genes: Slco1a5
   MetaNetX MNXR106110

1762. Organic anion transporter 5 Utilized transport (reversible)
   3,3',5'-Triiodothyronine [cytoplasm] + 31.0101 prot_Q8VDE6 [cytoplasm] => 3,3',5'-Triiodothyronine [extracellular]
   Genes: Slc22a26
   MetaNetX MNXR106237

1763. Resistance-Nodulation-Cell Division (RND) TCDB:2.A.60.1.14
   3,3',5'-Triiodothyronine [extracellular] + S-Glutathionyl-Ethacrynic-Acid [cytoplasm] + Bicarbonate [cytoplasm] + 956.418 prot_Q99K89 [cytoplasm] => 3,3',5'-Triiodothyronine [cytoplasm] + S-Glutathionyl-Ethacrynic-Acid [extracellular] + Bicarbonate [extracellular]
   Genes: Slco1a5
   MetaNetX MNXR106111

1764. Organic anion transporter 5 Utilized transport (reversible)
   3,3',5'-Triiodothyronine [cytoplasm] + 30.1951 prot_A0JNU1 [cytoplasm] => 3,3',5'-Triiodothyronine [extracellular]
   Genes: Slc22a29
   MetaNetX MNXR106237

1765. Organic anion transporter 5 Utilized transport
   3,3',5'-Triiodothyronine [extracellular] + 27.0349 prot_Q76M72 [cytoplasm] => 3,3',5'-Triiodothyronine [cytoplasm]
   Genes: Slc22a27
   MetaNetX MNXR106237

1766. Organic anion transporter 5 Utilized transport (reversible)
   3,3',5'-Triiodothyronine [cytoplasm] + 25.9987 prot_Q810T7 [cytoplasm] => 3,3',5'-Triiodothyronine [extracellular]
   Genes: Slc22a30
   MetaNetX MNXR106237

1767. Organic anion transporter 5 Utilized transport
   3,3',5'-Triiodothyronine [extracellular] + 81.243 prot_Q8VCA0 [cytoplasm] => 3,3',5'-Triiodothyronine [cytoplasm]
   Genes: Slc22a19
   MetaNetX MNXR106237

1768. Organic anion transporter 5 Utilized transport (reversible)
   3,3',5'-Triiodothyronine [cytoplasm] + 11.7256 prot_Q8BWE8 [cytoplasm] => 3,3',5'-Triiodothyronine [extracellular]
   Genes: Slc22a28
   MetaNetX MNXR106237

1769. Organic anion transporter 5 Utilized transport
   3,3',5'-Triiodothyronine [extracellular] + 31.0101 prot_Q8VDE6 [cytoplasm] => 3,3',5'-Triiodothyronine [cytoplasm]
   Genes: Slc22a26
   MetaNetX MNXR106237

1770. Organic anion transporter 5 Utilized transport
   3,3',5'-Triiodothyronine [extracellular] + 30.1951 prot_A0JNU1 [cytoplasm] => 3,3',5'-Triiodothyronine [cytoplasm]
   Genes: Slc22a29
   MetaNetX MNXR106237

1771. Organic anion transporter 5 Utilized transport
   3,3',5'-Triiodothyronine [extracellular] + 25.9987 prot_Q810T7 [cytoplasm] => 3,3',5'-Triiodothyronine [cytoplasm]
   Genes: Slc22a30
   MetaNetX MNXR106237

1772. Organic anion transporter 5 Utilized transport
   3,3',5'-Triiodothyronine [extracellular] + 11.7256 prot_Q8BWE8 [cytoplasm] => 3,3',5'-Triiodothyronine [cytoplasm]
   Genes: Slc22a28
   MetaNetX MNXR106237

1773. Resistance-Nodulation-Cell Division (RND) TCDB:2.A.60.1.14 (reversible)
   Reduced Glutathione [extracellular] + Bicarbonate [extracellular] + Prostaglandin E2 [cytoplasm] + 4.25662 prot_Q99K89 [cytoplasm] => Reduced Glutathione [cytoplasm] + Bicarbonate [cytoplasm] + Prostaglandin E2 [extracellular]
   Genes: Slco1a5
   MetaNetX MNXR106094

1774. Resistance-Nodulation-Cell Division (RND) TCDB:2.A.60.1.14
   Tauroursodeoxycholate [extracellular] + Reduced Glutathione [cytoplasm] + Bicarbonate [cytoplasm] + 4.25662 prot_Q99K89 [cytoplasm] => Tauroursodeoxycholate [cytoplasm] + Reduced Glutathione [extracellular] + Bicarbonate [extracellular]
   Genes: Slco1a5
   MetaNetX MNXR106044

1775. Resistance-Nodulation-Cell Division (RND) TCDB:2.A.60.1.5 (reversible)
   Reduced Glutathione [extracellular] + Bicarbonate [extracellular] + Leukotriene C4 [cytoplasm] + 0.0119495 prot_Q8BZU3 [cytoplasm] => Reduced Glutathione [cytoplasm] + Bicarbonate [cytoplasm] + Leukotriene C4 [extracellular]
   Genes: Slco2b1
   MetaNetX MNXR106095

1776. Resistance-Nodulation-Cell Division (RND) TCDB:2.A.60.1.14
   Glycoursodeoxycholate [extracellular] + Reduced Glutathione [cytoplasm] + Bicarbonate [cytoplasm] + 4.25662 prot_Q99K89 [cytoplasm] => Glycoursodeoxycholate [cytoplasm] + Reduced Glutathione [extracellular] + Bicarbonate [extracellular]
   Genes: Slco1a5
   MetaNetX MNXR106045

1777. Resistance-Nodulation-Cell Division (RND) TCDB:2.A.60.1.5 (reversible)
   Bis(Beta-Glucosyluronate)Bilirubin [cytoplasm] + Reduced Glutathione [extracellular] + Bicarbonate [extracellular] + 0.0224124 prot_Q8BZU3 [cytoplasm] => Bis(Beta-Glucosyluronate)Bilirubin [extracellular] + Reduced Glutathione [cytoplasm] + Bicarbonate [cytoplasm]
   Genes: Slco2b1
   MetaNetX MNXR106096

1778. Resistance-Nodulation-Cell Division (RND) TCDB:2.A.60.1.5
   1-(S-Glutathionyl)-2,4-Dinitrobenzene [cytoplasm] + Bis(Beta-Glucosyluronate)Bilirubin [extracellular] + Bicarbonate [cytoplasm] + 0.0090418 prot_Q8BZU3 [cytoplasm] => 1-(S-Glutathionyl)-2,4-Dinitrobenzene [extracellular] + Bis(Beta-Glucosyluronate)Bilirubin [cytoplasm] + Bicarbonate [extracellular]
   Genes: Slco2b1
   MetaNetX MNXR106128

1779. Bilirubin beta-diglucuronide transport MDR
   Adenosine Triphosphate [cytoplasm] + Bis(Beta-Glucosyluronate)Bilirubin [cytoplasm] + Water [cytoplasm] + 0.227368 prot_Q9JL42 [cytoplasm] => Adenosine Diphosphate [cytoplasm] + Bis(Beta-Glucosyluronate)Bilirubin [extracellular] + Proton [cytoplasm] + Orthophosphate [cytoplasm]
   Genes: Abcc2
   MetaNetX MNXR96252

1780. Resistance-Nodulation-Cell Division (RND) TCDB:2.A.60.1.5
   S-Glutathionyl-Ethacrynic-Acid [cytoplasm] + Bis(Beta-Glucosyluronate)Bilirubin [extracellular] + Bicarbonate [cytoplasm] + 0.0224124 prot_Q8BZU3 [cytoplasm] => S-Glutathionyl-Ethacrynic-Acid [extracellular] + Bis(Beta-Glucosyluronate)Bilirubin [cytoplasm] + Bicarbonate [extracellular]
   Genes: Slco2b1
   MetaNetX MNXR106129

1781. Bilirubin beta-diglucuronide transport MDR
   Adenosine Triphosphate [cytoplasm] + Bis(Beta-Glucosyluronate)Bilirubin [cytoplasm] + Water [cytoplasm] + 0.161367 prot_Q9CVX4 [cytoplasm] => Adenosine Diphosphate [cytoplasm] + Bis(Beta-Glucosyluronate)Bilirubin [extracellular] + Proton [cytoplasm] + Orthophosphate [cytoplasm]
   Genes: Abcc3
   MetaNetX MNXR96252

1782. Organic anion transporter 5 Utilized transport
   Bis(Beta-Glucosyluronate)Bilirubin [extracellular] + 1.21652 prot_Q76M72 [cytoplasm] => Bis(Beta-Glucosyluronate)Bilirubin [cytoplasm]
   Genes: Slc22a27
   MetaNetX MNXR96253

1783. Organic anion transporter 5 Utilized transport (reversible)
   Bis(Beta-Glucosyluronate)Bilirubin [cytoplasm] + 1.21652 prot_Q76M72 [cytoplasm] => Bis(Beta-Glucosyluronate)Bilirubin [extracellular]
   Genes: Slc22a27
   MetaNetX MNXR96253

1784. Organic anion transporter 5 Utilized transport
   Bis(Beta-Glucosyluronate)Bilirubin [extracellular] + 2.15567 prot_Q8VCA0 [cytoplasm] => Bis(Beta-Glucosyluronate)Bilirubin [cytoplasm]
   Genes: Slc22a19
   MetaNetX MNXR96253

1785. Organic anion transporter 5 Utilized transport (reversible)
   Bis(Beta-Glucosyluronate)Bilirubin [cytoplasm] + 2.15567 prot_Q8VCA0 [cytoplasm] => Bis(Beta-Glucosyluronate)Bilirubin [extracellular]
   Genes: Slc22a19
   MetaNetX MNXR96253

1786. Organic anion transporter 5 Utilized transport
   Bis(Beta-Glucosyluronate)Bilirubin [extracellular] + 3.21226 prot_Q8VDE6 [cytoplasm] => Bis(Beta-Glucosyluronate)Bilirubin [cytoplasm]
   Genes: Slc22a26
   MetaNetX MNXR96253

1787. Organic anion transporter 5 Utilized transport (reversible)
   Bis(Beta-Glucosyluronate)Bilirubin [cytoplasm] + 3.21226 prot_Q8VDE6 [cytoplasm] => Bis(Beta-Glucosyluronate)Bilirubin [extracellular]
   Genes: Slc22a26
   MetaNetX MNXR96253

1788. Organic anion transporter 5 Utilized transport
   Bis(Beta-Glucosyluronate)Bilirubin [extracellular] + 0.617167 prot_A0JNU1 [cytoplasm] => Bis(Beta-Glucosyluronate)Bilirubin [cytoplasm]
   Genes: Slc22a29
   MetaNetX MNXR96253